BiGGr 562_33453: Reactions with no subsystem (part 2 of 4)
Organism: Escherichia coli (genome 562.33453)
580 reactions and 249 genes.

144. Acyl-phosphate:glycerol-3-phosphate acyltransferase (C18:0)
   sn-glycerol 3-phosphate(2-) + Octadecanoyl-phosphate (n-C18:0) => 1-stearoyl-sn-glycero-3-phosphate(2-) + hydron + phosphate  (cytosol)
   Genes: JLAILGFM_00659

145. Enoyl-[acyl-carrier-protein] reductase (NADPH) (n-C18:0)
   hydron + NADPH(4-) + Trans-octadec-2-enoyl-[acyl-carrier protein] => NADP(3-) + Octadecanoyl-ACP (n-C18:0ACP)  (cytosol)
   Genes: JLAILGFM_02462

146. 3-oxoacyl-[acyl-carrier-protein] reductase (n-C16:0)
   3-Oxohexadecanoyl-[acyl-carrier protein] + hydron + NADPH(4-) <=> R-3-hydroxypalmitoyl-[acyl-carrier protein] + NADP(3-)  (cytosol)
   Genes: JLAILGFM_02808

147. 3-hydroxyacyl-[acyl-carrier-protein] dehydratase (n-C16:0)
   R-3-hydroxypalmitoyl-[acyl-carrier protein] => H2O + Trans-Hexadec-2-enoyl-[acyl-carrier protein]  (cytosol)
   Genes: JLAILGFM_02929 or JLAILGFM_03677

148. Enoyl-[acyl-carrier-protein] reductase (NADPH) (n-C16:0)
   hydron + NADPH(4-) + Trans-Hexadec-2-enoyl-[acyl-carrier protein] => NADP(3-) + Palmitoyl-ACP (n-C16:0ACP)  (cytosol)
   Genes: JLAILGFM_02462

149. 3-oxoacyl-[acyl-carrier-protein] synthase (n-C18:0)
   hydron + Malonyl-[acyl-carrier protein] + Palmitoyl-ACP (n-C16:0ACP) => 3-Oxooctadecanoyl-[acyl-carrier protein] + Acyl carrier protein + CO2  (cytosol)
   Genes: JLAILGFM_02806 or JLAILGFM_01478

150. 3-oxoacyl-[acyl-carrier-protein] reductase (n-C18:0)
   3-Oxooctadecanoyl-[acyl-carrier protein] + hydron + NADPH(4-) <=> (R)-3-Hydroxyoctadecanoyl-[acyl-carrier protein] + NADP(3-)  (cytosol)
   Genes: JLAILGFM_02808

151. 3-hydroxyacyl-[acyl-carrier-protein] dehydratase (n-C18:0)
   (R)-3-Hydroxyoctadecanoyl-[acyl-carrier protein] => H2O + Trans-octadec-2-enoyl-[acyl-carrier protein]  (cytosol)
   Genes: JLAILGFM_02929 or JLAILGFM_03677

152. Biomass reaction
   0.000223 (6R)-10-formyltetrahydrofolate(2-) [cytosol] + 2.6e-05 di-mu-sulfido-diiron(2+) [cytosol] + 0.000223 3-(all-trans-octaprenyl)benzene-1,2-diol [cytosol] + 0.00026 tetra-mu3-sulfido-tetrairon(2+) [cytosol] + 0.513689 L-alanine [cytosol] + 0.000223 (S)-S-adenosyl-L-methionine [cytosol] + 0.295792 L-argininium(1+) [cytosol] + 0.241055 L-asparagine [cytosol] + 0.241055 L-aspartate(1-) [cytosol] + 75.5522 ATP(4-) [cytosol] + 2e-06 biotinate [cytosol] + 0.005205 calcium(2+) [cytosol] + 0.005205 chloride [cytosol] + 0.000576 coenzyme A(4-) [cytosol] + 2.5e-05 cobalt(2+) [cytosol] + 0.133508 CTP(4-) [cytosol] + 0.000709 copper(2+) [cytosol] + 0.09158 L-cysteine zwitterion [cytosol] + 0.026166 dATP(4-) [cytosol] + 0.027017 dCTP(4-) [cytosol] + 0.027017 dGTP(4-) [cytosol] + 0.026166 dTTP(4-) [cytosol] + 0.000223 FAD [cytosol] + 0.006715 iron(2+) [cytosol] + 0.007808 iron(3+) [cytosol] + 0.26316 L-glutamine [cytosol] + 0.26316 L-glutamate(1-) [cytosol] + 0.612638 glycine [cytosol] + 0.215096 GTP(4-) [cytosol] + 70.0288 H2O [cytosol] + 0.094738 L-histidine zwitterion [cytosol] + 0.290529 L-isoleucine zwitterion [cytosol] + 0.195193 potassium(1+) [cytosol] + 0.019456 (KDO)2-lipid IVA(6-) [extracellular space] + 0.450531 L-leucine zwitterion [cytosol] + 0.343161 L-lysinium(1+) [cytosol] + 0.153686 L-methionine [cytosol] + 0.008675 magnesium(2+) [cytosol] + 0.000223 (6R)-5,10-methylenetetrahydrofolate(2-) [cytosol] + 0.000691 manganese(2+) [cytosol] + 7e-06 molybdate [cytosol] + 0.013894 Two disacharide linked murein units, pentapeptide crosslinked tetrapeptide (A2pm->D-ala) (middle of chain) [periplasm] + 0.001831 NAD(1-) [cytosol] + 0.000447 NADP(3-) [cytosol] + 0.013013 ammonium [cytosol] + 0.000323 nickel(2+) [cytosol] + 0.063814 1,2-dihexadecanoyl-sn-glycero-3-phosphoethanolamine zwitterion [periplasm] + 0.075214 Phosphatidylethanolamine (dihexadec-9enoyl, n-C16:1) [periplasm] + 0.185265 L-phenylalanine zwitterion [cytosol] + 0.000223 ferroheme b(2-) [cytosol] + 0.221055 L-proline [cytosol] + 0.000223 pyridoxal 5'-phosphate(2-) [cytosol] + 0.000223 riboflavin [cytosol] + 0.215792 L-serine [cytosol] + 0.000223 siroheme(8-) [cytosol] + 0.004338 sulfate [cytosol] + 9.8e-05 succinyl-CoA(5-) [cytosol] + 0.000223 (6S)-5,6,7,8-tetrahydrofolate(2-) [cytosol] + 0.000223 thiamine(1+) diphosphate(3-) [cytosol] + 0.253687 L-threonine zwitterion [cytosol] + 0.056843 L-tryptophan zwitterion [cytosol] + 0.137896 L-tyrosine [cytosol] + 5.5e-05 ditrans,polycis-undecaprenyl diphosphate(3-) [cytosol] + 0.144104 UTP(4-) [cytosol] + 0.423162 L-valine zwitterion [cytosol] + 0.000341 zinc(2+) [cytosol] => 75.3772 ADP(3-) [cytosol] + 75.3772 hydron [cytosol] + 75.3732 phosphate [cytosol] + 0.773903 diphosphate(3-) [cytosol]

153. Phosphatidylserine decarboxylase (n-C16:0)
   hydron + Phosphatidylserine (dihexadecanoyl, n-C16:0) => CO2 + 1,2-dihexadecanoyl-sn-glycero-3-phosphoethanolamine zwitterion  (cytosol)
   Genes: JLAILGFM_04123

154. Phosphatidylserine decarboxylase (n-C16:1)
   hydron + Phosphatidylserine (dihexadec-9-enoyl, n-C16:1) => CO2 + Phosphatidylethanolamine (dihexadec-9enoyl, n-C16:1)  (cytosol)
   Genes: JLAILGFM_04123

155. Cyclopropane fatty acid synthase (Phosphatidylethanolamine, n-C16:0)
   2 (S)-S-adenosyl-L-methionine + Phosphatidylethanolamine (dihexadec-9enoyl, n-C16:1) => 2 S-adenosyl-L-homocysteine zwitterion + Cyclopropane phosphatidylethanolamine (dihexadec-9,10-cyclo-anoyl, n-C16:0 cyclo) + 2 hydron  (cytosol)
   Genes: JLAILGFM_02189

156. S-adenosyl-L-methionine:adenine in DNA N6-methyltransferase
   Ecoli_panGEMs__C00821 + (S)-S-adenosyl-L-methionine <=> Ecoli_panGEMs__C03391 + S-adenosyl-L-homocysteine zwitterion  (cytosol)
   Genes: JLAILGFM_03918

157. Phosphatidylserine decarboxylase (n-C18:0)
   hydron + Phosphatidylserine (dioctadecanoyl, n-C18:0) => CO2 + 1,2-distearoylphosphatidylethanolamine zwitterion  (cytosol)
   Genes: JLAILGFM_04123

158. FAD reductase
   FAD + hydron + NADPH(4-) => FADH2(2-) + NADP(3-)  (cytosol)
   Genes: JLAILGFM_01045 and JLAILGFM_01046

159. Fe-enterobactin reduction (Fe(III)-unloading)
   FADH2(2-) + 2 Fe-enterobactin => 2 enterobactin + FAD + 2 iron(2+) + 2 hydron  (cytosol)

160. SUF [2Fe-2S] Synthesis
   ATP(4-) + FADH2(2-) + 2 iron(2+) + H2O + SufBCD scaffold complex + 2 SufSE with bound sulfur => ADP(3-) + FAD + 7 hydron + phosphate + SufBCD with bound [2Fe-2S] cluster + 2 SufSE sulfur acceptor complex  (cytosol)
   Genes: JLAILGFM_02170 and JLAILGFM_02167 and JLAILGFM_02169 and JLAILGFM_02168 and JLAILGFM_02171

161. SUF [2Fe-2S] Transfer
   4 hydron + SufBCD with bound [2Fe-2S] cluster => di-mu-sulfido-diiron(2+) + SufBCD scaffold complex  (cytosol)
   Genes: JLAILGFM_02168 and JLAILGFM_02169 and JLAILGFM_02166 and JLAILGFM_02167

162. Biotin synthase
   di-mu-sulfido-diiron(2+) + (S)-S-adenosyl-L-methionine + (4R,5S)-dethiobiotin(1-) => [2Fe-1S] desulfurated iron-sulfur cluster + biotinate + 5'-deoxyadenosine + hydron + L-methionine  (cytosol)
   Genes: JLAILGFM_03096

163. SUF [2Fe-2S] regeneration
   [2Fe-1S] desulfurated iron-sulfur cluster + ATP(4-) + H2O + SufBCD scaffold complex + SufSE with bound sulfur => ADP(3-) + 5 hydron + phosphate + SufBCD with bound [2Fe-2S] cluster + SufSE sulfur acceptor complex  (cytosol)
   Genes: JLAILGFM_02170 and JLAILGFM_02171 and JLAILGFM_02168 and JLAILGFM_02169 and JLAILGFM_02167

164. SUF [2Fe-2S] Synthesis II
   ATP(4-) + FADH2(2-) + 2 iron(2+) + H2O + SufBCD with bound [2Fe-2S] cluster + 2 SufSE with bound sulfur => ADP(3-) + FAD + 7 hydron + phosphate + SufBCD with two bound [2Fe-2S] clusters + 2 SufSE sulfur acceptor complex  (cytosol)
   Genes: JLAILGFM_02170 and JLAILGFM_02167 and JLAILGFM_02169 and JLAILGFM_02168 and JLAILGFM_02171

165. SUF [4Fe-4S] Reduction
   FADH2(2-) + 2 hydron + SufBCD with two bound [2Fe-2S] clusters => FAD + SufBCD with bound [4Fe-4S] cluster  (cytosol)
   Genes: JLAILGFM_02168 and JLAILGFM_02169 and JLAILGFM_02167

166. SUF [4Fe-4S] Transfer
   4 hydron + SufBCD with bound [4Fe-4S] cluster => tetra-mu3-sulfido-tetrairon(2+) + SufBCD scaffold complex  (cytosol)
   Genes: JLAILGFM_02168 and JLAILGFM_02169 and JLAILGFM_02166 and JLAILGFM_02167

167. Lipoate synthase
   tetra-mu3-sulfido-tetrairon(2+) + 2 (S)-S-adenosyl-L-methionine + hydron + NAD(1-) + Octanoate (protein bound) => di-mu-sulfido-diiron(2+) + 2 5'-deoxyadenosine + 2 iron(2+) + Lipoate (protein bound) + 2 L-methionine + NADH(2-)  (cytosol)
   Genes: JLAILGFM_03229

168. ISC [2Fe-2S] Synthesis
   FADH2(2-) + 2 iron(2+) + 2 IscS with bound sulfur + IscU scaffold protein => FAD + 6 hydron + 2 IscS sulfur acceptor protein + IscU with bound [2Fe-2S] cluster  (cytosol)
   Genes: JLAILGFM_01251 and JLAILGFM_01252

169. ISC Cysteine desulfuration
   L-cysteine zwitterion + IscS sulfur acceptor protein => L-alanine + IscS with bound sulfur  (cytosol)
   Genes: JLAILGFM_01251

170. MoaD sulfuration (nadh, assumed)
   IscS with bound sulfur + MoaD Protein with bound AMP + NADH(2-) => adenosine 5'-monophosphate(2-) + IscS sulfur acceptor protein + MoaD Protein with thiocarboxylate + NAD(1-)  (cytosol)
   Genes: JLAILGFM_03087 and JLAILGFM_01251

171. Molybdopterin synthase
   Cyclic pyranopterin monophosphate + copper(2+) + 2 MoaD Protein with thiocarboxylate => 5 hydron + 2 MoaD Protein with carboxylate + Molybdopterin  (cytosol)
   Genes: JLAILGFM_03086 and JLAILGFM_03087

172. Molybdopterin synthase sulfurylase
   ATP(4-) + hydron + MoaD Protein with carboxylate => MoaD Protein with bound AMP + diphosphate(3-)  (cytosol)
   Genes: JLAILGFM_03047

173. Molybdopterin adenylyltransferase
   ATP(4-) + hydron + Molybdopterin => Adenylated molybdopterin + diphosphate(3-)  (cytosol)
   Genes: JLAILGFM_03848

174. Bis-molybdenum cofactor synthase
   Molybdenum cofactor + Adenylated molybdopterin => adenosine 5'-monophosphate(2-) + Bis-molybdenum cofactor + copper(2+)  (cytosol)
   Genes: JLAILGFM_03046

175. Bis-molybdopterin guanine dinucleotide synthase (single GDP)
   Bis-molybdenum cofactor + GTP(4-) + hydron => Bis-molybdopterin mono-guanine dinucleotide + diphosphate(3-)  (cytosol)
   Genes: JLAILGFM_04531 or (JLAILGFM_04531 and JLAILGFM_04532)

176. Bis-molybdopterin guanine dinucleotide synthase
   Bis-molybdopterin mono-guanine dinucleotide + GTP(4-) + hydron => Bis-molybdopterin guanine dinucleotide + diphosphate(3-)  (cytosol)
   Genes: (JLAILGFM_04531 and JLAILGFM_04532) or JLAILGFM_04531

177. Tungsten bispterin cofactor synthase
   Adenylated molybdopterin + Tungsten binding cofactor => adenosine 5'-monophosphate(2-) + Tungsten bispterin cofactor + copper(2+)  (cytosol)
   Genes: JLAILGFM_03046

178. Tungsten bispterin guanine dinucleotide synthase (single GDP)
   Tungsten bispterin cofactor + GTP(4-) + hydron => Tungsten bispterin cofactor mono-guanine dinucleotide + diphosphate(3-)  (cytosol)
   Genes: (JLAILGFM_04531 and JLAILGFM_04532) or JLAILGFM_04531

179. Tungsten bispterin guanine dinucleotide synthase
   Tungsten bispterin cofactor mono-guanine dinucleotide + GTP(4-) + hydron => Tungsten bispterin cofactor guanine dinucleotide + diphosphate(3-)  (cytosol)
   Genes: (JLAILGFM_04531 and JLAILGFM_04532) or JLAILGFM_04531

180. Tungsten pterin cofactor synthase
   2 hydron + Adenylated molybdopterin + tungstate => adenosine 5'-monophosphate(2-) + copper(2+) + H2O + Tungsten binding cofactor  (cytosol)
   Genes: JLAILGFM_03046

181. Molybdenum cofactor synthase
   2 hydron + molybdate + Adenylated molybdopterin => adenosine 5'-monophosphate(2-) + copper(2+) + H2O + Molybdenum cofactor  (cytosol)
   Genes: JLAILGFM_03046

182. Molybdopterin guanine dinucleotide synthase
   GTP(4-) + hydron + Molybdenum cofactor => Molybdopterin guanine dinucleotide + diphosphate(3-)  (cytosol)
   Genes: (JLAILGFM_04531 and JLAILGFM_04532) or JLAILGFM_04531

183. Molybdopterin cytidine dinucleotide synthase
   CTP(4-) + hydron + Molybdenum cofactor => Molybdopterin cytosine dinucleotide + diphosphate(3-)  (cytosol)
   Genes: JLAILGFM_00912

184. Enoyl-[acyl-carrier-protein] reductase (NADH) (n-C14:0)
   hydron + NADH(2-) + Trans-Tetradec-2-enoyl-[acyl-carrier protein] => Myristoyl-ACP (n-C14:0ACP) + NAD(1-)  (cytosol)
   Genes: JLAILGFM_02462

185. Endotoxin Synthesis (myristoyl transferase)
   KDO(2)-lipid IV(A) with palmitoleoyl + Myristoyl-ACP (n-C14:0ACP) => Acyl carrier protein + Cold adapted KDO(2)-lipid (A)  (cytosol)
   Genes: JLAILGFM_01999

186. Glycerol-3-phosphate acyltransferase (C14:0)
   sn-glycerol 3-phosphate(2-) + Myristoyl-ACP (n-C14:0ACP) => 1-tetradecanoyl-sn-glycerol 3-phosphate + Acyl carrier protein  (cytosol)
   Genes: JLAILGFM_02807 and JLAILGFM_04326

187. 1-tetradecanoyl-sn-glycerol 3-phosphate O-acyltransferase (n-C14:0)
   1-tetradecanoyl-sn-glycerol 3-phosphate + Myristoyl-ACP (n-C14:0ACP) => Acyl carrier protein + 1,2-dimyrsitoylphosphatidate(2-)  (cytosol)
   Genes: JLAILGFM_00697

188. 3-oxoacyl-[acyl-carrier-protein] synthase (n-C16:0)
   hydron + Malonyl-[acyl-carrier protein] + Myristoyl-ACP (n-C14:0ACP) => 3-Oxohexadecanoyl-[acyl-carrier protein] + Acyl carrier protein + CO2  (cytosol)
   Genes: JLAILGFM_01478 or JLAILGFM_02806

189. Fatty-acyl-ACP hydrolase
   H2O + Myristoyl-ACP (n-C14:0ACP) => Acyl carrier protein + hydron + tetradecanoate  (cytosol)
   Genes: JLAILGFM_03430

190. Enoyl-[acyl-carrier-protein] reductase (NADPH) (n-C16:1)
   hydron + NADPH(4-) + Trans-3-cis-9-palmitoleoyl-[acyl-carrier protein] => Cis-hexadec-9-enoyl-[acyl-carrier protein] (n-C16:1) + NADP(3-)  (cytosol)
   Genes: JLAILGFM_02462

191. Glycerol-3-phosphate acyltransferase (C16:1)
   sn-glycerol 3-phosphate(2-) + Cis-hexadec-9-enoyl-[acyl-carrier protein] (n-C16:1) => 1-hexadec-9-enoyl-sn-glycerol 3-phosphate + Acyl carrier protein  (cytosol)
   Genes: JLAILGFM_02807 and JLAILGFM_04326

192. 1-hexadec-7-enoyl-sn-glycerol 3-phosphate O-acyltransferase (n-C16:1)
   1-hexadec-9-enoyl-sn-glycerol 3-phosphate + Cis-hexadec-9-enoyl-[acyl-carrier protein] (n-C16:1) => Acyl carrier protein + 1,2-dihexadec-9-enoyl-sn-glycerol 3-phosphate  (cytosol)
   Genes: JLAILGFM_00697

193. Fatty-acyl-ACP hydrolase
   H2O + Cis-hexadec-9-enoyl-[acyl-carrier protein] (n-C16:1) => Acyl carrier protein + hydron + palmitoleate  (cytosol)
   Genes: JLAILGFM_03430

194. 3-oxoacyl-[acyl-carrier-protein] synthase (n-C14:0)
   Dodecanoyl-ACP (n-C12:0ACP) + hydron + Malonyl-[acyl-carrier protein] => 3-Oxotetradecanoyl-[acyl-carrier protein] + Acyl carrier protein + CO2  (cytosol)
   Genes: JLAILGFM_01478 or JLAILGFM_02806

195. Enoyl-[acyl-carrier-protein] reductase (NADPH) (n-C10:0)
   hydron + NADPH(4-) + Trans-Dec-2-enoyl-[acyl-carrier protein] => Decanoyl-ACP (n-C10:0ACP) + NADP(3-)  (cytosol)
   Genes: JLAILGFM_02462

196. Fatty-acyl-ACP hydrolase
   Decanoyl-ACP (n-C10:0ACP) + H2O => Acyl carrier protein + decanoate + hydron  (cytosol)
   Genes: JLAILGFM_03430

197. Enoyl-[acyl-carrier-protein] reductase (NADH) (n-C12:1)
   hydron + NADH(2-) + Trans-3-cis-5-dodecenoyl-[acyl-carrier protein] => Cis-dodec-5-enoyl-[acyl-carrier protein] (n-C12:1) + NAD(1-)  (cytosol)
   Genes: JLAILGFM_02462

198. Sirohydrochlorin dehydrogenase (NAD)
   precorrin-2(7-) + NAD(1-) => hydron + NADH(2-) + Sirohydrochlorin  (cytosol)
   Genes: JLAILGFM_00351

199. Phosphatidylserine decarboxylase (n-C14:1)
   hydron + Phosphatidylserine (ditetradec-7-enoyl, n-C14:1) => CO2 + Phosphatidylethanolamine (ditetradec-7-enoyl, n-C14:1)  (cytosol)
   Genes: JLAILGFM_04123

200. Enoyl-[acyl-carrier-protein] reductase (NADH) (n-C10:0)
   hydron + NADH(2-) + Trans-Dec-2-enoyl-[acyl-carrier protein] => Decanoyl-ACP (n-C10:0ACP) + NAD(1-)  (cytosol)
   Genes: JLAILGFM_02462

201. 4-amino-2-methyl-5-phosphomethylpyrimidine synthetase
   5-amino-1-(5-phospho-D-ribosyl)imidazole + H2O + NAD(1-) => 4-amino-2-methyl-5-phosphonatooxymethylpyrimidine(2-) + 2 formate + 3 hydron + NADH(2-)  (cytosol)
   Genes: JLAILGFM_04381

202. Enoyl-[acyl-carrier-protein] reductase (NADH) (n-C12:0)
   hydron + NADH(2-) + Trans-Dodec-2-enoyl-[acyl-carrier protein] => Dodecanoyl-ACP (n-C12:0ACP) + NAD(1-)  (cytosol)
   Genes: JLAILGFM_02462

203. Glycerol-3-phosphate acyltransferase (C12:0)
   Dodecanoyl-ACP (n-C12:0ACP) + sn-glycerol 3-phosphate(2-) => 1-lauroyl-sn-glycerol 3-phosphate(2-) + Acyl carrier protein  (cytosol)
   Genes: JLAILGFM_02807 and JLAILGFM_04326

204. Fatty-acyl-ACP hydrolase
   Dodecanoyl-ACP (n-C12:0ACP) + H2O => Acyl carrier protein + dodecanoate + hydron  (cytosol)
   Genes: JLAILGFM_03430

205. 2-acyl-glycerophospho-ethanolamine acyltransferase (n-C12:0)
   2-Acyl-sn-glycero-3-phosphoethanolamine (n-C12:0) + ATP(4-) + dodecanoate => adenosine 5'-monophosphate(2-) + Phosphatidylethanolamine (didodecanoyl, n-C12:0) + diphosphate(3-)  (cytosol)
   Genes: JLAILGFM_00935

206. 2-acyl-glycerophospho-glycerol acyltransferase (n-C12:0)
   2-Acyl-sn-glycero-3-phosphoglycerol (n-C12:0) + ATP(4-) + dodecanoate => adenosine 5'-monophosphate(2-) + Phosphatidylglycerol (didodecanoyl, n-C12:0) + diphosphate(3-)  (cytosol)
   Genes: JLAILGFM_00935

207. Enoyl-[acyl-carrier-protein] reductase (NADH) (n-C16:0)
   hydron + NADH(2-) + Trans-Hexadec-2-enoyl-[acyl-carrier protein] => NAD(1-) + Palmitoyl-ACP (n-C16:0ACP)  (cytosol)
   Genes: JLAILGFM_02462

208. Fatty-acyl-ACP hydrolase
   H2O + Palmitoyl-ACP (n-C16:0ACP) => Acyl carrier protein + hydron + hexadecanoate  (cytosol)
   Genes: JLAILGFM_03430

209. Enoyl-[acyl-carrier-protein] reductase (NADPH) (n-C14:0)
   hydron + NADPH(4-) + Trans-Tetradec-2-enoyl-[acyl-carrier protein] => Myristoyl-ACP (n-C14:0ACP) + NADP(3-)  (cytosol)
   Genes: JLAILGFM_02462

210. Acyl-(acyl carrier protein):phosphate acyltransferase (C14:0)
   hydron + Myristoyl-ACP (n-C14:0ACP) + phosphate => Acyl carrier protein + Tetradecanoyl-phosphate (n-C14:0)  (cytosol)
   Genes: JLAILGFM_02807 and JLAILGFM_02811

211. Acyl-phosphate:glycerol-3-phosphate acyltransferase (C14:0)
   sn-glycerol 3-phosphate(2-) + Tetradecanoyl-phosphate (n-C14:0) => 1-tetradecanoyl-sn-glycerol 3-phosphate + hydron + phosphate  (cytosol)
   Genes: JLAILGFM_00659

212. Phosphatidylserine decarboxylase (n-C12:0)
   hydron + Phosphatidylserine (didodecanoyl, n-C12:0) => CO2 + Phosphatidylethanolamine (didodecanoyl, n-C12:0)  (cytosol)
   Genes: JLAILGFM_04123

213. Enoyl-[acyl-carrier-protein] reductase (NADH) (n-C4:0)
   But-2-enoyl-[acyl-carrier protein] + hydron + NADH(2-) => Butyryl-ACP (n-C4:0ACP) + NAD(1-)  (cytosol)
   Genes: JLAILGFM_02462

214. Gamma-hydroxybutyrate dehydrogenase (NADH)
   hydron + NADH(2-) + 4-oxobutanoate <=> Gamma-hydroxybutyrate + NAD(1-)  (cytosol)
   Genes: JLAILGFM_04501

215. glyceraldehyde-3-phosphate dehydrogenase
   glyceraldehyde 3-phosphate(2-) + NAD(1-) + phosphate <=> 3-phosphonato-D-glyceroyl phosphate(4-) + hydron + NADH(2-)  (cytosol)
   Genes: JLAILGFM_02388

216. Phosphatidylserine decarboxylase (n-C18:1)
   hydron + Phosphatidylserine (dioctadec-11-enoyl, n-C18:1) => CO2 + Phosphatidylethanolamine (dioctadec-11-enoyl, n-C18:1)  (cytosol)
   Genes: JLAILGFM_04123

217. Cyclopropane fatty acid synthase (Phosphatidylethanolamine, n-C18:0)
   2 (S)-S-adenosyl-L-methionine + Phosphatidylethanolamine (dioctadec-11-enoyl, n-C18:1) => 2 S-adenosyl-L-homocysteine zwitterion + Cyclopropane phosphatidylethanolamine (dioctadec-11,12-cyclo-anoyl, n-C18:0 cyclo) + 2 hydron  (cytosol)
   Genes: JLAILGFM_02189

218. Enoyl-[acyl-carrier-protein] reductase (NADH) (n-C6:0)
   hydron + NADH(2-) + Trans-Hex-2-enoyl-[acyl-carrier protein] => Hexanoyl-ACP (n-C6:0ACP) + NAD(1-)  (cytosol)
   Genes: JLAILGFM_02462

219. 2-dehydro-3-deoxy-D-gluconate:NAD+ 5-oxidoreductase
   2-dehydro-3-deoxy-D-gluconate + NAD(1-) => Ecoli_panGEMs__C04349 + hydron + NADH(2-)  (cytosol)
   Genes: JLAILGFM_03283

220. Enoyl-[acyl-carrier-protein] reductase (NADH) (n-C8:0)
   hydron + NADH(2-) + Trans-Oct-2-enoyl-[acyl-carrier protein] => NAD(1-) + Octanoyl-ACP (n-C8:0ACP)  (cytosol)
   Genes: JLAILGFM_02462

221. Lipoyl(octanoyl) transferase
   hydron + Octanoyl-ACP (n-C8:0ACP) => Acyl carrier protein + Octanoate (protein bound)  (cytosol)
   Genes: JLAILGFM_03227

222. NADH peroxidase, EC 1.11.1.1
   hydrogen peroxide + hydron + NADH(2-) => 2 H2O + NAD(1-)  (cytosol)
   Genes: JLAILGFM_03248 and JLAILGFM_03249

223. Pyruvate synthase
   coenzyme A(4-) + 2 Flavodoxin semi oxidized + pyruvate <=> acetyl-CoA(4-) + CO2 + 2 Flavodoxin reduced + hydron  (cytosol)
   Genes: (JLAILGFM_02405 and JLAILGFM_03175) or (JLAILGFM_02405 and JLAILGFM_00894)

224. 2C-methyl-D-erythritol 2,4 cyclodiphosphate dehydratase
   2-C-methyl-D-erythritol 2,4-cyclic diphosphate(2-) + 2 Flavodoxin reduced + hydron => 2 Flavodoxin semi oxidized + (2E)-4-hydroxy-3-methylbut-2-enyl diphosphate(3-) + H2O  (cytosol)
   Genes: (JLAILGFM_01266 and JLAILGFM_00894) or (JLAILGFM_01266 and JLAILGFM_03175)

225. Flavodoxin reductase (NADPH)
   2 Flavodoxin semi oxidized + NADPH(4-) => 2 Flavodoxin reduced + hydron + NADP(3-)  (cytosol)
   Genes: (JLAILGFM_04458 and JLAILGFM_00894) or (JLAILGFM_04458 and JLAILGFM_03175)

226. Ribonucleoside-triphosphate reductase (ATP) (flavodoxin)
   ATP(4-) + 2 Flavodoxin reduced + 2 hydron => dATP(4-) + 2 Flavodoxin semi oxidized + H2O  (cytosol)
   Genes: (JLAILGFM_04458 and JLAILGFM_03175 and JLAILGFM_04044 and JLAILGFM_04045) or (JLAILGFM_04458 and JLAILGFM_00894 and JLAILGFM_04044 and JLAILGFM_04045) or (JLAILGFM_03175 and JLAILGFM_04044) or (JLAILGFM_00894 and JLAILGFM_04044)

227. Ribonucleoside-triphosphate reductase (GTP) (flavodoxin)
   2 Flavodoxin reduced + GTP(4-) + 2 hydron => dGTP(4-) + 2 Flavodoxin semi oxidized + H2O  (cytosol)
   Genes: (JLAILGFM_04458 and JLAILGFM_00894 and JLAILGFM_04044 and JLAILGFM_04045) or (JLAILGFM_00894 and JLAILGFM_04044) or (JLAILGFM_04458 and JLAILGFM_03175 and JLAILGFM_04044 and JLAILGFM_04045) or (JLAILGFM_03175 and JLAILGFM_04044)

228. Ribonucleoside-triphosphate reductase (CTP) (flavodoxin)
   CTP(4-) + 2 Flavodoxin reduced + 2 hydron => dCTP(4-) + 2 Flavodoxin semi oxidized + H2O  (cytosol)
   Genes: (JLAILGFM_04458 and JLAILGFM_03175 and JLAILGFM_04044 and JLAILGFM_04045) or (JLAILGFM_04458 and JLAILGFM_00894 and JLAILGFM_04044 and JLAILGFM_04045) or (JLAILGFM_00894 and JLAILGFM_04044) or (JLAILGFM_03175 and JLAILGFM_04044)

229. Ribonucleoside-triphosphate reductase (UTP) (flavodoxin)
   2 Flavodoxin reduced + 2 hydron + UTP(4-) => dUTP(4-) + 2 Flavodoxin semi oxidized + H2O  (cytosol)
   Genes: (JLAILGFM_04458 and JLAILGFM_03175 and JLAILGFM_04044 and JLAILGFM_04045) or (JLAILGFM_04458 and JLAILGFM_00894 and JLAILGFM_04044 and JLAILGFM_04045) or (JLAILGFM_03175 and JLAILGFM_04044) or (JLAILGFM_00894 and JLAILGFM_04044)

230. 3-Oxo-glutaryl-[ACP] methyl ester synthase
   hydron + Malonyl-[acyl-carrier protein] + malonyl-CoA methyl ester(4-) => CO2 + coenzyme A(4-) + 3-Oxo-glutaryl-[acyl-carrier protein] methyl ester  (cytosol)
   Genes: JLAILGFM_02810

231. 3-Oxo-glutaryl-[ACP] methyl ester reductase
   hydron + NADPH(4-) + 3-Oxo-glutaryl-[acyl-carrier protein] methyl ester => 3-Hydroxyglutaryl-[acyl-carrier protein] methyl ester + NADP(3-)  (cytosol)
   Genes: JLAILGFM_02808

232. 3-Oxo-glutaryl-[ACP] methyl ester dehydratase
   3-Hydroxyglutaryl-[acyl-carrier protein] methyl ester => Enoylglutaryl-[acyl-carrier protein] methyl ester + H2O  (cytosol)
   Genes: JLAILGFM_03677

233. Enoylglutaryl-[ACP] methyl ester reductase
   Enoylglutaryl-[acyl-carrier protein] methyl ester + hydron + NADPH(4-) => Glutaryl-[acyl-carrier protein] methyl ester + NADP(3-)  (cytosol)
   Genes: JLAILGFM_02462

234. 3-Oxo-pimeloyl-[ACP] methyl ester synthase
   Glutaryl-[acyl-carrier protein] methyl ester + hydron + Malonyl-[acyl-carrier protein] => Acyl carrier protein + CO2 + 3-Oxo-pimeloyl-[acyl-carrier protein] methyl ester  (cytosol)
   Genes: JLAILGFM_01478

235. 3-Oxo-pimeloyl-[ACP] methyl ester reductase
   hydron + NADPH(4-) + 3-Oxo-pimeloyl-[acyl-carrier protein] methyl ester => 3-Hydroxypimeloyl-[acyl-carrier protein] methyl ester + NADP(3-)  (cytosol)
   Genes: JLAILGFM_02808

236. 3-Oxo-pimeloyl-[ACP] methyl ester dehydratase
   3-Hydroxypimeloyl-[acyl-carrier protein] methyl ester => Enoylpimeloyl-[acyl-carrier protein] methyl ester + H2O  (cytosol)
   Genes: JLAILGFM_03677

237. Enoylpimeloyl-[ACP] methyl ester reductase
   Enoylpimeloyl-[acyl-carrier protein] methyl ester + hydron + NADPH(4-) => NADP(3-) + Pimeloyl-[acyl-carrier protein] methyl ester  (cytosol)
   Genes: JLAILGFM_02462

238. Pimeloyl-[ACP] methyl ester esterase
   H2O + Pimeloyl-[acyl-carrier protein] methyl ester => methanol + Pimeloyl-[acyl-carrier protein]  (cytosol)
   Genes: JLAILGFM_00312

239. 8-amino-7-oxononanoate synthase
   L-alanine + Pimeloyl-[acyl-carrier protein] => (8S)-8-amino-7-oxononanoic acid zwitterion + Acyl carrier protein + CO2  (cytosol)
   Genes: JLAILGFM_03095

240. 3-hydroxy-2,4-pentadione 5-phosphate thiolase
   coenzyme A(4-) + 3-hydroxy-5-phosphonooxypentane-2,4-dione => acetyl-CoA(4-) + glycerone phosphate(2-)  (cytosol)
   Genes: GAP

241. DTDP-4-amino-4,6-dideoxy-D-glucose acetyltransferase
   acetyl-CoA(4-) + DTDP-4-amino-4,6-dideoxy-D-galactose => coenzyme A(4-) + DTDP-4-acetamido-4,6-dideoxy-D-galactose + hydron  (cytosol)
   Genes: JLAILGFM_04620

242. DTDP-N-4-acetamido-4,6-dideoxy-D-galactose transferase
   DTDP-4-acetamido-4,6-dideoxy-D-galactose + beta-D-ManNAcA-(1->4)-alpha-D-GlcNAc-1-diphospho-ditrans,polycis-undecaprenol(3-) => dTDP(3-) + hydron + alpha-D-FucNAc4-(1->4)-beta-D-ManNAcA-(1->4)-D-GlcNAc-undecaprenyl diphosphate(3-)  (cytosol)
   Genes: JLAILGFM_04617

243. Acyl-(acyl carrier protein):phosphate acyltransferase (C14:1)
   hydron + phosphate + Cis-tetradec-7-enoyl-[acyl-carrier protein] (n-C14:1) => Acyl carrier protein + Tetradecanoyl-phosphate (n-C14:1)  (cytosol)
   Genes: JLAILGFM_02807 and JLAILGFM_02811

244. Acyl-phosphate:glycerol-3-phosphate acyltransferase (C14:1)
   sn-glycerol 3-phosphate(2-) + Tetradecanoyl-phosphate (n-C14:1) => 1-tetradec-7-enoyl-sn-glycerol 3-phosphate + hydron + phosphate  (cytosol)
   Genes: JLAILGFM_00659

245. Acyl-(acyl carrier protein):phosphate acyltransferase (C16:1)
   hydron + Cis-hexadec-9-enoyl-[acyl-carrier protein] (n-C16:1) + phosphate => Acyl carrier protein + Hexadecanoyl-phosphate (n-C16:1)  (cytosol)
   Genes: JLAILGFM_02807 and JLAILGFM_02811

246. Acyl-phosphate:glycerol-3-phosphate acyltransferase (C16:1)
   sn-glycerol 3-phosphate(2-) + Hexadecanoyl-phosphate (n-C16:1) => 1-hexadec-9-enoyl-sn-glycerol 3-phosphate + hydron + phosphate  (cytosol)
   Genes: JLAILGFM_00659

247. ISC [4Fe-4S] Reduction
   FADH2(2-) + 2 hydron + IscU with two bound [2Fe-2S] clusters => FAD + IscU with bound [4Fe-4S] cluster  (cytosol)
   Genes: JLAILGFM_01252

248. ISC [4Fe-4S] Transfer
   4 hydron + IscU with bound [4Fe-4S] cluster => tetra-mu3-sulfido-tetrairon(2+) + IscU scaffold protein  (cytosol)
   Genes: JLAILGFM_01252 and JLAILGFM_01253

249. Iron-sulfur cluster damage (peroxide, spontaneous)
   2 tetra-mu3-sulfido-tetrairon(2+) + hydrogen peroxide + 2 hydron => 2 [3Fe-4S] damaged iron-sulfur cluster + 2 iron(3+) + 2 H2O  (cytosol)
   Genes: none (spontaneous)

250. Iron-sulfur cluster repair
   [3Fe-4S] damaged iron-sulfur cluster + iron(2+) => tetra-mu3-sulfido-tetrairon(2+)  (cytosol)
   Genes: JLAILGFM_04069

251. Iron-sulfur cluster damage (nitrous oxide, spontaneous)
   2 tetra-mu3-sulfido-tetrairon(2+) + 2 hydron + 2 nitric oxide => 2 [3Fe-4S] damaged iron-sulfur cluster + 2 iron(3+) + H2O + dinitrogen oxide  (cytosol)
   Genes: none (spontaneous)

252. ISC [2Fe-2S] regeneration
   [2Fe-1S] desulfurated iron-sulfur cluster + IscS with bound sulfur + IscU scaffold protein => 4 hydron + IscS sulfur acceptor protein + IscU with bound [2Fe-2S] cluster  (cytosol)
   Genes: JLAILGFM_01252 and JLAILGFM_01251

253. ISC [2Fe-2S] Transfer
   4 hydron + IscU with bound [2Fe-2S] cluster => di-mu-sulfido-diiron(2+) + IscU scaffold protein  (cytosol)
   Genes: JLAILGFM_01252 and JLAILGFM_01253

254. ISC [2Fe-2S] Synthesis II
   FADH2(2-) + 2 iron(2+) + 2 IscS with bound sulfur + IscU with bound [2Fe-2S] cluster => FAD + 6 hydron + 2 IscS sulfur acceptor protein + IscU with two bound [2Fe-2S] clusters  (cytosol)
   Genes: JLAILGFM_01251 and JLAILGFM_01252

255. Aminomethyltransferase
   (6S)-5-formyltetrahydrofolate(2-) + hydron => H2O + (6R)-5,10-methenyltetrahydrofolate  (cytosol)
   Genes: JLAILGFM_00879

256. Acyl-(acyl carrier protein):phosphate acyltransferase (C12:0)
   Dodecanoyl-ACP (n-C12:0ACP) + hydron + phosphate => Acyl carrier protein + Dodecanoly-phosphate (n-C12:0)  (cytosol)
   Genes: JLAILGFM_02807 and JLAILGFM_02811

257. Acyl-phosphate:glycerol-3-phosphate acyltransferase (C12:0)
   Dodecanoly-phosphate (n-C12:0) + sn-glycerol 3-phosphate(2-) => 1-lauroyl-sn-glycerol 3-phosphate(2-) + hydron + phosphate  (cytosol)
   Genes: JLAILGFM_00659

258. Acyl-(acyl carrier protein):phosphate acyltransferase (C16:0)
   hydron + Palmitoyl-ACP (n-C16:0ACP) + phosphate => Acyl carrier protein + Hexadecanoyl-phosphate (n-C16:0)  (cytosol)
   Genes: JLAILGFM_02807 and JLAILGFM_02811

259. Acylphosphatase (C16:0)
   H2O + Hexadecanoyl-phosphate (n-C16:0) => 2 hydron + hexadecanoate + phosphate  (cytosol)
   Genes: JLAILGFM_02915

260. Dihydropteridine reductase
   6,7-Dihydropteridine + 3 hydron + NADPH(4-) => NADP(3-) + 5,6,7,8-tetrahydropteridine  (cytosol)
   Genes: JLAILGFM_03289

261. Dihydropteridine reductase (NADH)
   6,7-Dihydropteridine + 3 hydron + NADH(2-) => NAD(1-) + 5,6,7,8-tetrahydropteridine  (cytosol)
   Genes: JLAILGFM_03289

262. Thiazole phosphate synthesis
   ATP(4-) + dehydroglycinate + 1-deoxy-D-xylulose 5-phosphate(2-) + hydron + IscS with bound sulfur + NADPH(4-) => 4-methyl-5-(2-phosphonatooxyethyl)thiazole(2-) + adenosine 5'-monophosphate(2-) + CO2 + 2 H2O + IscS sulfur acceptor protein + NADP(3-) + diphosphate(3-)  (cytosol)
   Genes: JLAILGFM_03411 and JLAILGFM_04386 and JLAILGFM_01251 and JLAILGFM_04383 and JLAILGFM_04384

263. Octanoate non-lipoylated apo domain ligase
   ATP(4-) + hydron + octanoate => adenosine 5'-monophosphate(2-) + Octanoate (protein bound) + diphosphate(3-)  (cytosol)
   Genes: JLAILGFM_03874

264. ATP:L-threonyl,HCO3- adenylyltransferase
   ATP(4-) + hydron + Ecoli_panGEMs__h2co3 + L-threonine zwitterion => Ecoli_panGEMs__C20641 + H2O + diphosphate(3-)  (cytosol)
   Genes: JLAILGFM_00438

265. L-threonylcarbamoyladenylate:adenine37 in tRNA N6-L-threonylcarbamoyltransferase
   Ecoli_panGEMs__C17324 + Ecoli_panGEMs__C20641 => Ecoli_panGEMs__C20751 + adenosine 5'-monophosphate(2-)  (cytosol)
   Genes: JLAILGFM_00654

266. 2-acyl-glycerophospho-glycerol acyltransferase (n-C16:0)
   2-Acyl-sn-glycero-3-phosphoglycerol (n-C16:0) + ATP(4-) + hexadecanoate => adenosine 5'-monophosphate(2-) + Phosphatidylglycerol (dihexadecanoyl, n-C16:0) + diphosphate(3-)  (cytosol)
   Genes: JLAILGFM_00935

267. Lysophospholipase L2 (acyltransferase, 2-acyl-glycerophosphoglycerol, n-C16:0)
   2-Acyl-sn-glycero-3-phosphoglycerol (n-C16:0) + Phosphatidylglycerol (dihexadecanoyl, n-C16:0) => Acyl phosphatidylglycerol (n-C16:0) + sn-glycero-3-phosphoglycerol(1-)  (cytosol)
   Genes: JLAILGFM_04582

268. Lysophospholipase L2 (acyltransferase, 2-acyl-glycerophosphoethanolamine, n-C16:0)
   2-hexadecanoyl-sn-glycero-3-phosphoethanolamine zwitterion + Phosphatidylglycerol (dihexadecanoyl, n-C16:0) => Acyl phosphatidylglycerol (n-C16:0) + glycerophosphatidylethanolamine  (cytosol)
   Genes: JLAILGFM_04582

269. Acyl-phosphate:glycerol-3-phosphate acyltransferase (C16:0)
   sn-glycerol 3-phosphate(2-) + Hexadecanoyl-phosphate (n-C16:0) => 1-palmitoyl-sn-glycerol 3-phosphate(2-) + hydron + phosphate  (cytosol)
   Genes: JLAILGFM_00659

270. Acylphosphatase (C12:0)
   Dodecanoly-phosphate (n-C12:0) + H2O => dodecanoate + 2 hydron + phosphate  (cytosol)
   Genes: JLAILGFM_02915

271. Acylphosphatase (C16:1)
   H2O + Hexadecanoyl-phosphate (n-C16:1) => 2 hydron + palmitoleate + phosphate  (cytosol)
   Genes: JLAILGFM_02915

272. 2-acyl-glycerophospho-ethanolamine acyltransferase (n-C16:1)
   2-Acyl-sn-glycero-3-phosphoethanolamine (n-C16:1) + ATP(4-) + palmitoleate => adenosine 5'-monophosphate(2-) + Phosphatidylethanolamine (dihexadec-9enoyl, n-C16:1) + diphosphate(3-)  (cytosol)
   Genes: JLAILGFM_00935

273. 2-acyl-glycerophospho-glycerol acyltransferase (n-C16:1)
   2-Acyl-sn-glycero-3-phosphoglycerol (n-C16:1) + ATP(4-) + palmitoleate => adenosine 5'-monophosphate(2-) + Phosphatidylglycerol (dihexadec-9-enoyl, n-C16:1) + diphosphate(3-)  (cytosol)
   Genes: JLAILGFM_00935

274. Lysophospholipase L2 (acyltransferase, 2-acyl-glycerophosphoglycerol, n-C16:1)
   2-Acyl-sn-glycero-3-phosphoglycerol (n-C16:1) + Phosphatidylglycerol (dihexadec-9-enoyl, n-C16:1) => Acyl phosphatidylglycerol (n-C16:1) + sn-glycero-3-phosphoglycerol(1-)  (cytosol)
   Genes: JLAILGFM_04582

275. Cyclopropane fatty acid synthase (Phosphatidylglycerol, n-C16:0)
   2 (S)-S-adenosyl-L-methionine + Phosphatidylglycerol (dihexadec-9-enoyl, n-C16:1) => 2 S-adenosyl-L-homocysteine zwitterion + Cyclopropane phosphatidylglycerol (dihexadec-9,10-cyclo-anoyl, n-C16:0 cyclo) + 2 hydron  (cytosol)
   Genes: JLAILGFM_02189

276. Lysophospholipase L2 (acyltransferase, 2-acyl-glycerophosphoethanolamine, n-C16:1)
   2-Acyl-sn-glycero-3-phosphoethanolamine (n-C16:1) + Phosphatidylglycerol (dihexadec-9-enoyl, n-C16:1) => Acyl phosphatidylglycerol (n-C16:1) + glycerophosphatidylethanolamine  (cytosol)
   Genes: JLAILGFM_04582

277. Acylphosphatase (C14:1)
   H2O + Tetradecanoyl-phosphate (n-C14:1) => 2 hydron + phosphate + myristoleate  (cytosol)
   Genes: JLAILGFM_02915

278. 2-acyl-glycerophospho-ethanolamine acyltransferase (n-C14:1)
   2-Acyl-sn-glycero-3-phosphoethanolamine (n-C14:1) + ATP(4-) + myristoleate => adenosine 5'-monophosphate(2-) + Phosphatidylethanolamine (ditetradec-7-enoyl, n-C14:1) + diphosphate(3-)  (cytosol)
   Genes: JLAILGFM_00935

279. 2-acyl-glycerophospho-glycerol acyltransferase (n-C14:1)
   2-Acyl-sn-glycero-3-phosphoglycerol (n-C14:1) + ATP(4-) + myristoleate => adenosine 5'-monophosphate(2-) + Phosphatidylglycerol (ditetradec-7-enoyl, n-C14:1) + diphosphate(3-)  (cytosol)
   Genes: JLAILGFM_00935

280. Lysophospholipase L2 (acyltransferase, 2-acyl-glycerophosphoglycerol, n-C14:1)
   2-Acyl-sn-glycero-3-phosphoglycerol (n-C14:1) + Phosphatidylglycerol (ditetradec-7-enoyl, n-C14:1) => Acyl phosphatidylglycerol (n-C14:1) + sn-glycero-3-phosphoglycerol(1-)  (cytosol)
   Genes: JLAILGFM_04582

281. Lysophospholipase L2 (acyltransferase, 2-acyl-glycerophosphoethanolamine, n-C14:1)
   2-Acyl-sn-glycero-3-phosphoethanolamine (n-C14:1) + Phosphatidylglycerol (ditetradec-7-enoyl, n-C14:1) => Acyl phosphatidylglycerol (n-C14:1) + glycerophosphatidylethanolamine  (cytosol)
   Genes: JLAILGFM_04582